One subsystem of SRR9206146.asm1 (Gibbons-Lab/2021_microbiome_course_data), a genome-scale metabolic model of an organism or community that the file does not name: 7 reactions and 2 genes.
The model file names no subsystems; reactions are grouped by the subsystem or pathway that their identifiers have in BiGG, VMH, KEGG or MetaCyc, so a group may be only a fragment of its pathway.

- 4 Oxopentanoate + ATP + CoA -> 4 Oxopentanoyl CoA + AMP + Diphosphate in the cytosol. Levulinate CoA ligase, encoded by k141_480_6.
- 4 Oxopentanoyl CoA + H+ + NADH -> 4 Hydroxypentanoyl CoA + NAD+ in the cytosol. 4 Oxopentanoyl CoA 4 dehydrogenase (NAD), encoded by k141_260_8.
- 4 Hydroxypentanoyl CoA + ATP -> 4 Phosphooxypentanoyl CoA + ADP + H+ in the cytosol. 4 Hydroxypentanoyl CoA kinase, no gene assigned.
- 4 Phosphooxypentanoyl CoA -> 3 Pentenoyl CoA + Phosphate in the cytosol. 4 (Phosphooxy pentanoyl CoA mutase, no gene assigned.
- 3 Pentenoyl CoA <-> 2 Pentenoyl CoA in the cytosol. 4 (Phosphooxy pentanoyl CoA mutase, no gene assigned.
- 2 Pentenoyl CoA + H2O -> 3-Hydroxypentoyl-CoA in the cytosol. 4 (Phosphooxy pentanoyl CoA mutase, no gene assigned.
- 4 Oxopentanoyl CoA + H+ + NADPH -> 4 Hydroxypentanoyl CoA + NADP+ in the cytosol. 4 Oxopentanoyl CoA 4 dehydrogenase (NADP), encoded by k141_260_8.

Genes: k141_260_8, k141_480_6

Subsystem: Alternate Carbon, Levulinate Metabolism